# Vancomycin resistance - Pseudomonas putida HB3267
KEGG pathway ppuh01502
Organism: Pseudomonas putida HB3267 (Prokaryotes > Bacteria > other Gammaproteobacteria > Pseudomonas)
Derived from the reference map by orthology, which does not show that the pathway is active here.
Class: Human Diseases > Drug resistance: antimicrobial

[Genes]
  ddl (B479_21900): D-alanine--D-alanine ligase [K01921; EC 6.3.2.4]
  dadX (B479_26090): alanine racemase [K01775; EC 5.1.1.1]
  B479_21930: UDP-N-acetylmuramoyl-tripeptide--D-alanyl-D-alanine ligase [K01929; EC 6.3.2.10]
  mraY (B479_21925): phospho-N-acetylmuramoyl-pentapeptide-transferase [K01000; EC 2.7.8.13]
  murG (B479_21910): undecaprenyldiphospho-muramoylpentapeptide beta-N-acetylglucosaminyltransferase [K02563; EC 2.4.1.227]
